Fructose and mannose metabolism in Homo sapiens
Subsystem of SR (SysBioChalmers/EnzymeConstrained_humanModels), a genome-scale metabolic model of Homo sapiens. It holds 15 reactions and 19 genes.

1. HMR_4315, EC 1.1.1.14
   D-glucitol + NAD+ <=> fructose + H+ + NADH  (cytosol)
   Genes: SORD

2. HMR_4319, EC 2.7.1.1
   ATP + fructose => ADP + fructose-6-phosphate + H+  (cytosol)
   Genes: HK1 or HK2
   Evidence: PMID 16906315, 7061426, 7150652, 8717435

3. HMR_4297, EC 2.7.1.105
   ATP + fructose-6-phosphate => ADP + fructose-2,6-bisphosphate + H+  (cytosol)
   Genes: PFKFB4 or PFKFB3
   Evidence: PMID 7506254, 7688733

4. HMR_4706, EC 3.1.3.46, 3.1.3.11
   fructose-2,6-bisphosphate + H2O => fructose-6-phosphate + Pi  (cytosol)
   Genes: TIGAR or DLX4 or PFKFB4 or PFKFB3
   Evidence: PMID 11245921, 12379646, 15170386, 15581487, 16316985, 2837207

5. HMR_4383, EC 5.3.1.8
   fructose-6-phosphate <=> mannose-6-phosphate  (cytosol)
   Genes: MPI
   Evidence: PMID 10571009, 12231825, 15033941, 2085314, 7702210, 8381960

6. HMR_4385, EC 5.4.2.8
   mannose-6-phosphate => mannose-1-phosphate  (cytosol)
   Genes: POLR3H or PMM1 or ENSG00000140650
   Evidence: PMID 10593562, 12889654, 15361947

7. HMR_4386, EC 2.7.7.22, 2.7.7.13
   GDP + H+ + mannose-1-phosphate => GDP-mannose + Pi  (cytosol)
   Genes: GMPPA or RNF123 or GMPPB
   Evidence: PMID 13876695

8. HMR_4399, EC 4.2.1.47
   GDP-mannose => GDP-4-dehydro-6-deoxy-D-mannose + H2O  (cytosol)
   Genes: GMDS
   Evidence: PMID 9893952

9. HMR_4400, EC 1.1.1.271
   GDP-4-dehydro-6-deoxy-D-mannose + H+ + NADH => GDP-L-fucose + NAD+  (cytosol)
   Genes: GFUS
   Evidence: PMID 10410995, 2428310, 9603974

10. HMR_4401, EC 2.7.7.30
   GDP-L-fucose + PPi <=> GTP + H+ + L-fucose-1-phosphate  (cytosol)
   Genes: FPGT
   Evidence: PMID 5646162, 6251080

11. HMR_4402, EC 2.7.1.52
   6-deoxy-L-galactose + ATP <=> ADP + H+ + L-fucose-1-phosphate  (cytosol)
   Genes: FCSK
   Evidence: PMID 12056818, 12413479

12. HMR_8768, EC 1.1.1.271
   GDP-4-dehydro-6-deoxy-D-mannose + H+ + NADPH => GDP-L-fucose + NADP+  (cytosol)
   Genes: GFUS

13. HMR_4387, EC 2.7.7.13
   GTP + H+ + mannose-1-phosphate => GDP-mannose + PPi  (cytosol)
   Genes: GMPPA or GMPPB
   Evidence: PMID 10025667, 8549746, 9451026

14. HMR_4316, EC 1.1.1.21
   D-glucitol + NADP+ <=> glucose + H+ + NADPH  (cytosol)
   Genes: AKR1B1

15. HMR_4490, EC 2.7.1.1
   ATP + mannose => ADP + H+ + mannose-6-phosphate  (cytosol)
   Genes: HK1 or HK2
   Evidence: PMID 16906315, 7061426, 7150652, 8717435